One subsystem of B_thetaiotaomicron (behzadk/ParaGEM), a genome-scale metabolic model of an organism or community that the file does not name: 5 reactions and 6 genes.
The model file names no subsystems; reactions are grouped by the subsystem or pathway that their identifiers have in BiGG, VMH, KEGG or MetaCyc, so a group may be only a fragment of its pathway.

- H+ + D-Lactaldehyde + NADH ⇌ (R)-Propane-1,2-diol + NAD+ in the cytosol. Lacaldehyde reductase (R-propane-1,2-diol forming) (EC 1.1.1.77), encoded by AAO78872_1.
- Dihydroxyacetone phosphate → Methylglyoxal + Phosphate in the cytosol. Methylglyoxal synthase (EC 4.2.3.3), encoded by AAO75978_1 or AAO76205_1 (can also be spontaneous).
- H+ + Methylglyoxal + NADPH → Acetol + NADP+ in the cytosol. Aldose reductase (methylglyoxal) (EC 1.1.1.-), encoded by AAO77785_1.
- Reduced glutathione + Methylglyoxal → (R)-S-Lactoylglutathione in the cytosol. Lactoylglutathione lyase (EC 4.4.1.5), encoded by AAO76687_1.
- H2O + (R)-S-Lactoylglutathione → Reduced glutathione + H+ + D-Lactate in the cytosol. Hydroxyacylglutathione hydrolase (EC 3.1.2.6), encoded by AAO76253_1.

Genes: AAO77785_1, AAO76253_1, AAO78872_1, AAO76687_1, AAO75978_1, AAO76205_1

Subsystem: Methylglyoxal Metabolism